A KEGG organism pathway
Organism: Bacillus sp. NSP9.1 (Prokaryotes > Bacteria > Bacilli > Bacillus)
Projected from a reference pathway through KEGG orthologs, so not all of it need apply to this organism.
Only part of this genome's gene assignments is listed here.

## Reactions
* [Dihydrolipoyllysine-residue succinyltransferase] S-glutaryldihydrolipoyllysine => Glutaryl-CoA. Glutaryl-CoA + Enzyme N6-(dihydrolipoyl)lysine <=> CoA + [Dihydrolipoyllysine-residue succinyltransferase] S-glutaryldihydrolipoyllysine (R02571, EC 2.3.1.61). Catalysed by 2-oxoglutarate dehydrogenase E2 component (dihydrolipoamide succinyltransferase): odhB (M654_013820).
* Enzyme N6-(dihydrolipoyl)lysine => Enzyme N6-(lipoyl)lysine. Enzyme N6-(dihydrolipoyl)lysine + NAD+ <=> Enzyme N6-(lipoyl)lysine + NADH + H+ (R07618, EC 1.8.1.4). Catalysed by dihydrolipoyl dehydrogenase: lpdA (M654_010245), lpdA (M654_015465).
* L-Lysine <=> (3S)-3,6-Diaminohexanoate (R00461, EC 5.4.3.2). Catalysed by lysine 2,3-aminomutase: ablA (M654_013995).

The pathway described above: Lysine degradation - Bacillus sp. NSP9.1
KEGG pathway banp00310
Class: Metabolism > Amino acid metabolism
